Cardiolipin Biosynthesis CL(16:0/20:3(11Z,14Z,17Z)/20:4(5Z,8Z,11Z,14Z)/16:0) (SMP0207310)

Organism: Homo sapiens
Category: Metabolite Pathway / Metabolic

Summary
Cardiolipin (CL) is an important component of the inner mitochondrial membrane where it constitutes about 20% of the total lipid composition. It is essential for the optimal function of numerous enzymes that are involved in mitochondrial energy metabolism (Wikipedia). Cardiolipin biosynthesis occurs mainly in the mitochondria, but there also exists an alternative synthesis route for CDP-diacylglycerol that takes place in the endoplasmic reticulum. This second route may supplement this pathway. All membrane-localized enzymes are coloured dark green in the image. First, dihydroxyacetone phosphate (or glycerone phosphate) from glycolysis is used by the cytosolic enzyme glycerol-3-phosphate dehydrogenase [NAD(+)] to synthesize sn-glycerol 3-phosphate. Second, the mitochondrial outer membrane enzyme glycerol-3-phosphate acyltransferase esterifies an acyl-group to the sn-1 position of sn-glycerol 3-phosphate to form 1-acyl-sn-glycerol 3-phosphate (lysophosphatidic acid or LPA). Third, the enzyme 1-acyl-sn-glycerol-3-phosphate acyltransferase converts LPA into phosphatidic acid (PA or 1,2-diacyl-sn-glycerol 3-phosphate) by esterifying an acyl-group to the sn-2 position of the glycerol backbone. PA is then transferred to the inner mitochondrial membrane to continue cardiolipin synthesis. Fourth, magnesium-dependent phosphatidate cytidylyltransferase catalyzes the conversion of PA into CDP-diacylglycerol. Fifth, CDP-diacylglycerol--glycerol-3-phosphate 3-phosphatidyltransferase synthesizes phosphatidylglycerophosphate (PGP). Sixth, phosphatidylglycerophosphatase and protein-tyrosine phosphatase dephosphorylates PGP to form phosphatidylglycerol (PG). Last, cardiolipin synthase catalyzes the synthesis of cardiolipin by transferring a phosphatidyl group from a second CDP-diacylglycerol to PG. It requires a divalent metal cation cofactor.

Proteins
Glycerol-3-phosphate dehydrogenase [NAD(+)], cytoplasmic (GPD1, P21695); 1-Acyl-sn-glycerol-3-phosphate acyltransferase epsilon (AGPAT5, Q9NUQ2); Phosphatidate cytidylyltransferase 2 (CDS2, O95674); CDP-diacylglycerol--glycerol-3-phosphate 3-phosphatidyltransferase, mitochondrial (PGS1, Q32NB8); Phosphatidylglycerophosphatase and protein-tyrosine phosphatase 1 (PTPMT1, Q8WUK0); Cardiolipin synthase (CRLS1, Q9UJA2); Glycerol-3-phosphate acyltransferase

Genes in the diagram
GPAM

Metabolites
CDP-DG(20:4(5Z,8Z,11Z,14Z)/16:0); Coenzyme A; Cytidine monophosphate; Cytidine triphosphate; Dihydroxyacetone phosphate; Eicosatrienoyl-CoA; Glycerol 3-phosphate; Hydrogen Ion; LysoPA(16:0/0:0); NAD; NADH; PG(16:0/16:0); Phosphate; Pyrophosphate; Water

Reactions among these elements
1. Dihydroxyacetone phosphate + NADH => Glycerol 3-phosphate + NAD; catalysed by Glycerol-3-phosphate dehydrogenase [NAD(+)], cytoplasmic (GPD1)

References
PMID 16678169, PMID 21173190, PMID 22409430, PMID 18238778, PMID 16460752, PMID 24549054, PMID 7772607, PMID 14702039, PMID 17974005